Pathway: Naphthalene degradation - Leptolyngbya sp. PCC 7376
KEGG pathway lep00626
Organism: Leptolyngbya sp. PCC 7376 (Prokaryotes > Bacteria > Cyanobacteriota > Picosynechococcus)
Projected from a reference pathway through KEGG orthologs, so not all of it need apply to this organism.
Class: Metabolism > Xenobiotics biodegradation and metabolism

Reactions
1-Hydroxymethylnaphthalene => 1-Naphthaldehyde. 1-Hydroxymethylnaphthalene + NAD+ <=> 1-Naphthaldehyde + NADH + H+ (R06917, EC 1.1.1.1). Catalysed by S-(hydroxymethyl)glutathione dehydrogenase / alcohol dehydrogenase: Lepto7376_1904; acetaldehyde dehydrogenase / alcohol dehydrogenase: Lepto7376_0366.
(2-Naphthyl)methanol => 2-Naphthaldehyde. (2-Naphthyl)methanol + NAD+ <=> 2-Naphthaldehyde + NADH + H+ (R06927, EC 1.1.1.1). Catalysed by S-(hydroxymethyl)glutathione dehydrogenase / alcohol dehydrogenase: Lepto7376_1904; acetaldehyde dehydrogenase / alcohol dehydrogenase: Lepto7376_0366.
